D-Glutamine and D-glutamate metabolism in Buchnera aphidicola str. APS (Acyrthosiphon pisum)
Subsystem of Buchnera aphidicola str. APS (Acyrthosiphon pisum) (ModelSEED/ProjectNotebooks), a genome-scale metabolic model of Buchnera aphidicola str. APS (Acyrthosiphon pisum). It holds 3 reactions and 3 genes.
The model file names no subsystems; reactions are grouped by the subsystem or pathway that their identifiers have in BiGG, VMH, KEGG or MetaCyc, so a group may be only a fragment of its pathway.

reaction | equation | compartment | EC | gene rule | PMID
UDP-N-acetylmuramate:L-alanine ligase (ADP-forming) | L-Alanine + ATP + UDP-MurNAc => UDP-N-acetylmuramoyl-L-alanine + H+ + ADP + Phosphate | cytosol | 6.3.2.8 | peg_213 | -
UDP-N-acetylmuramoyl-L-alanine:D-glutamate ligase(ADP-forming) | UDP-N-acetylmuramoyl-L-alanine + ATP + D-Glutamate => H+ + ADP + UDP-N-acetylmuramoyl-L-alanyl-D-glutamate + Phosphate | cytosol | 6.3.2.9 | peg_216 | -
L-Glutamate racemase | L-Glutamate <=> D-Glutamate | cytosol | 5.1.1.3 | peg_528 | -

Genes: peg_213, peg_528, peg_216